Inositol phosphate metabolism in an organism or community that the file does not name
Subsystem of SRR9220459.asm1 (Gibbons-Lab/2021_microbiome_course_data), a genome-scale metabolic model of an organism or community that the file does not name. It holds 3 reactions and 2 genes.
The model file names no subsystems; reactions are grouped by the subsystem or pathway that their identifiers have in BiGG, VMH, KEGG or MetaCyc, so a group may be only a fragment of its pathway.

1. Myo Inositol 1 phosphate synthase, EC 5.5.1.4
   D-Glucose 6-phosphate => 1D-myo-Inositol 1-phosphate  (cytosol)
   Genes: k141_100_42

2. 1D-myo-inositol-3-phosphate lyase (isomerizing), EC 5.5.1.4
   D-Glucose 6-phosphate <=> 1D-myo-Inositol 3-phosphate  (cytosol)

3. 1D-myo-Inositol 3-phosphate phosphohydrolase, EC 3.1.3.25
   H2O + 1D-myo-Inositol 3-phosphate => Myo-Inositol + Phosphate  (cytosol)
   Genes: k141_184_6